SRR9220252.asm1 (Gibbons-Lab/2021_microbiome_course_data): Alternate Carbon and Nitrogen source, Amines and Polyamines Metabolism
Organism: an organism or community that the file does not name
14 reactions and 3 genes.
The model file names no subsystems; reactions are grouped by the subsystem or pathway that their identifiers have in BiGG, VMH, KEGG or MetaCyc, so a group may be only a fragment of its pathway.

reaction | equation | compartment | EC | gene rule | PMID
BETALDHy: Betaine-aldehyde dehydrogenase | Betaine aldehyde + H2O + NADP+ → Glycine betaine + 2 H+ + NADPH | cytosol | 1.2.1.8 | - | -
CREAT: Creatinase | Creatine cytosol + H2O → Sarcosine + Urea | cytosol | - | - | -
SARCOX2: Sarcosine oxidase  tetrahydrofolate dependent | O2 + Sarcosine + 5,6,7,8-Tetrahydrofolate → Glycine + Hydrogen peroxide + 5,10-Methylenetetrahydrofolate | cytosol | - | - | -
CRNDH: Carnitine 3 dehydrogenase | L-Carnitine + NAD+ → 3 dehydrocarnitine + H+ + NADH | cytosol | - | - | -
OCOAT4: 3 oxoacid CoA transferase  Succinyl CoA dehydrocarnitine | 3 dehydrocarnitine + Succinyl-CoA → 3 dehydrocarnitine coenzyme A + Succinate | cytosol | - | - | -
GLYBACT1r: Glycine betaine CoA C acetyltransferase | CoA + 3 dehydrocarnitine coenzyme A ⇌ Acetyl-CoA + Glycine betaine coenzyme A | cytosol | - | - | -
GLYBCOAT: Glycine betaine CoA thioesterase | Glycine betaine coenzyme A + H2O → CoA + Glycine betaine + H+ | cytosol | - | - | -
CRTNIH: Creatinine iminohydrolase | Creatinine + H2O + H+ → N Methylhydantoin + Ammonium | cytosol | - | k141_20_28 | -
NMTHDA: N methylhydantoinase  ATP hydrolysing | ATP + 2 H2O + N Methylhydantoin → N Carbamoylsarcosine + ADP + 2 H+ + Phosphate | cytosol | - | - | -
CARBSARAH: N carbamoylsarcosine amidohydrolase | N Carbamoylsarcosine + H2O + 2 H+ → CO2 + Ammonium + Sarcosine | cytosol | - | - | -
GG15DAPAH: Gamma glutamyl delta amino valeric acid hydrolase | Gamma glutamyl gamma delta Aminovalerate acid + H2O → 5-Aminopentanoate + L-Glutamate | cytosol | - | k141_63_38 | -
GG15DAPS: Gamma glutamyl cadaverine synthase | 1,5-Diaminopentane + ATP + L-Glutamate → ADP + Gamma glutamyl cadaverine synthase + H+ + Phosphate | cytosol | - | k141_37_40 | -
GG15DAPO: Gamma glutamyl cadaverine oxidase | Gamma glutamyl cadaverine synthase + H2O + O2 → Gamma glutamyl delta Aminopentanal + Hydrogen peroxide + Ammonium | cytosol | - | - | -
GG15DAPDxr: Gamma glutamyl delta aminovalerate dehydrogenase | Gamma glutamyl delta Aminopentanal + H2O + NAD+ ⇌ Gamma glutamyl gamma delta Aminovalerate acid + 2 H+ + NADH | cytosol | - | - | -

Genes: k141_20_28, k141_63_38, k141_37_40